SRR9275015.asm1 (Gibbons-Lab/2021_microbiome_course_data): Alternate Carbon Metabolism
Organism: an organism or community that the file does not name
107 reactions and 72 genes.
The model file names no subsystems; reactions are grouped by the subsystem or pathway that their identifiers have in BiGG, VMH, KEGG or MetaCyc, so a group may be only a fragment of its pathway.

1. S-Propane-1,2-diol facilitated transport (12PPDt)
   (S)-Propane-1,2-diol [extracellular space] ⇌ (S)-Propane-1,2-diol [cytosol]
   Genes: k141_3_12

2. Lacaldehyde reductase (S-propane-1,2-diol forming) (LCARS), EC 1.1.1.77
   H+ + L-Lactaldehyde + NADH ⇌ (S)-Propane-1,2-diol + NAD+  (cytosol)
   Genes: k141_54_25 or k141_59_146 or k141_79_6

3. 2-dehydro-3-deoxy-D-arabinonate Aldolase (2DDARAA)
   2-dehydro-3-deoxy-D-arabinonate ⇌ Glycolaldehyde + Pyruvate  (cytosol)
   Genes: k141_41_39

4. 2-dehydro-D-gluconate reductase (NADH) (2DGLCNRx)
   2-Dehydro-D-gluconate + H+ + NADH → D-Gluconate + NAD+  (cytosol)
   Genes: k141_62_92

5. 5-keto-D-gluconate 5-reductase (5DKGR)
   D-Gluconate + NAD+ ⇌ 5-Dehydro-D-gluconate + H+ + NADH  (cytosol)
   Genes: k141_79_143

6. 5-dehydro-D-gluconate reductase (5DGLCNR), EC 1.1.1.69
   5-Dehydro-D-gluconate + H+ + NADPH → D-Gluconate + NADP+  (cytosol)
   Genes: k141_79_143

7. Gluconokinase (GNK), EC 2.7.1.12
   ATP + D-Gluconate → 6-Phospho-D-gluconate + ADP + H+  (cytosol)
   Genes: k141_27_42 or k141_66_51

8. Phosphogluconate phosphatase (GNP)
   6-Phospho-D-gluconate + H2O → D-Gluconate + Phosphate  (cytosol)
   Genes: k141_66_158

9. L-idonate 5-dehydrogenase (IDOND), EC 1.1.1.264, 1.1.1.366
   5-Dehydro-D-gluconate + H+ + NADH ⇌ L-Idonate + NAD+  (cytosol)

10. 2-dehydro-D-gluconate reductase (NADPH) (2DGLCNRy), EC 1.1.1.215
   2-Dehydro-D-gluconate + H+ + NADPH → D-Gluconate + NADP+  (cytosol)
   Genes: k141_62_92

11. N-acetylmuramate 6-phosphate hydrolase (ACM6PH), EC 4.2.1.126
   N-acetylmuramate 6-phosphate + H2O → N-Acetyl-D-glucosamine 6-phosphate + D-Lactate  (cytosol)

12. N-acetylglucosamine-6-phosphate deacetylase (AGDC), EC 3.5.1.25
   N-Acetyl-D-glucosamine 6-phosphate + H2O → Acetate + D-Glucosamine 6-phosphate  (cytosol)
   Genes: k141_52_105

13. Glucosamine-6-phosphate deaminase (G6PDA), EC 3.5.99.6
   D-Glucosamine 6-phosphate + H2O → D-Fructose 6-phosphate + Ammonium  (cytosol)
   Genes: k141_52_106

14. D-fructose 6-phosphate phosphatase (F6PP)
   D-Fructose 6-phosphate + H2O → D-Fructose + Phosphate  (cytosol)
   Genes: k141_59_63 or k141_64_8

15. Hexokinase (D-fructose:ATP) (HEX7), EC 2.7.1.1, 2.7.1.4
   ATP + D-Fructose → ADP + D-Fructose 6-phosphate + H+  (cytosol)
   Genes: k141_52_10 or k141_52_108 or k141_52_110 or k141_54_43

16. Mannose-6-phosphate isomerase (MAN6PI), EC 5.3.1.8
   D-Mannose 6-phosphate ⇌ D-Fructose 6-phosphate  (cytosol)
   Genes: k141_51_70 or k141_64_10

17. Sorbitol-6-phosphate dehydrogenase (SBTPD), EC 1.1.1.140
   NAD+ + D-Sorbitol 6-phosphate ⇌ D-Fructose 6-phosphate + H+ + NADH  (cytosol)

18. Xylose isomerase (XYLI2), EC 5.3.1.5
   D-Glucose ⇌ D-Fructose  (cytosol)
   Genes: k141_54_56

19. N-acetylmannosamine 6-phosphate epimerase (AMANAPEr), EC 5.1.3.9
   N-Acetyl-D-mannosamine 6-phosphate ⇌ N-Acetyl-D-glucosamine 6-phosphate  (cytosol)

20. N-Acetylneuraminate lyase (ACNML), EC 4.1.3.3
   N-Acetylneuraminate → N-Acetyl-D-mannosamine + Pyruvate  (cytosol)
   Genes: k141_41_39

21. N-acetyl-D-mannosamine kinase (AMANK), EC 2.7.1.60
   N-Acetyl-D-mannosamine + ATP → N-Acetyl-D-mannosamine 6-phosphate + ADP + H+  (cytosol)
   Genes: k141_54_41 or k141_54_62

22. Adenosine hydrolase (ADNUC), EC 3.2.2.1, 3.2.2.7, 3.2.2.8
   Adenosine + H2O → Adenine + D-Ribose  (cytosol)
   Genes: k141_39_1 or k141_62_27

23. Ribokinase (RBK), EC 2.7.1.15
   ATP + D-Ribose → ADP + H+ + Alpha-D-Ribose 5-phosphate  (cytosol)
   Genes: k141_52_10

24. Phosphopentomutase (PPM), EC 5.4.2.2, 5.4.2.7
   Alpha-D-Ribose 1-phosphate ⇌ Alpha-D-Ribose 5-phosphate  (cytosol)
   Genes: k141_16_18 or k141_41_45

25. Ribose 5-phosphate phosphatase (R5PP)
   H2O + Alpha-D-Ribose 5-phosphate → Phosphate + D-Ribose  (cytosol)
   Genes: k141_59_63 or k141_64_8

26. Alcohol dehydrogenase (methanol) (ALCD1), EC 1.1.1.244
   Methanol + NAD+ ⇌ Formaldehyde + H+ + NADH  (cytosol)
   Genes: k141_54_25 or k141_79_6

27. Alcohol dehydrogenase (butanol) (ALCD4), EC 1.1.1.-
   Butanol + NAD+ ⇌ Butanal + H+ + NADH  (cytosol)
   Genes: k141_45_24 or k141_54_25

28. Aldehyde dehydrogenase (butanal, NAD) (ALDD4)
   Butanal + H2O + NAD+ → Butyrate (n-C4:0) + 2 H+ + NADH  (cytosol)
   Genes: k141_59_146

29. Aldehyde dehydrogenase (phenylacetaldehyde, NAD) (ALDD19xr), EC 1.2.1.39, 1.2.1.5
   H2O + NAD+ + Phenylacetaldehyde ⇌ 2 H+ + NADH + Phenylacetic acid  (cytosol)
   Genes: k141_59_146

30. L-arabinose isomerase (ARAI), EC 5.3.1.4, 5.3.1.5
   L-Arabinose ⇌ L-Ribulose  (cytosol)
   Genes: k141_27_44

31. L-ribulokinase (L-ribulose) (RBK_L1), EC 2.7.1.16
   ATP + L-Ribulose → ADP + H+ + L-Ribulose 5-phosphate  (cytosol)
   Genes: k141_27_42 or k141_52_159

32. L-ribulose-phosphate 4-epimerase (RBP4E), EC 5.1.3.4
   L-Ribulose 5-phosphate ⇌ D-Xylulose 5-phosphate  (cytosol)
   Genes: k141_27_43 or k141_79_80

33. L-ascorbate 6-phosphate lactonase (ASCBPL), EC 3.1.1.-
   L-ascorbate-6-phosphate + H2O → 3-keto-L-gulonate-6-phosphate + H+  (cytosol)

34. 3-keto-L-gulonate 6-phosphate decarboxylase (KG6PDC), EC 4.1.1.85
   3-keto-L-gulonate-6-phosphate + H+ → CO2 + L-Xylulose 5-phosphate  (cytosol)

35. L-xylulose 5-phosphate 3-epimerase (X5PL3E), EC 5.-.-.-, 5.1.3.22
   L-Xylulose 5-phosphate → L-Ribulose 5-phosphate  (cytosol)

36. 6-phospho-beta-glucosidase (BGLA1)
   6-Phospho-beta-D-glucosyl-(1,4)-D-glucose + H2O → D-Glucose 6-phosphate + D-Glucose  (cytosol)

37. Phosphoglucomutase (PGMT), EC 5.4.2.2, 5.4.2.5, 5.4.2.8
   D-Glucose 1-phosphate ⇌ D-Glucose 6-phosphate  (cytosol)
   Genes: k141_16_18 or k141_41_45 or k141_66_158

38. 3,5-cyclic-nucleotide phosphodiesterase (CDGUNPD)
   Cyclic diguanosine monophosphate + H2O → 5-Phosphoguanylyl(3->5)guanosine + H+  (cytosol)
   Genes: k141_62_124

39. Cytidine hydrolase (CYTDH), EC 3.2.2.3, 3.2.2.8
   Cytidine + H2O → Cytosine + D-Ribose  (cytosol)
   Genes: k141_62_27

40. Diacetylchitobiose-6-phosphate hydrolase (DC6PH)
   Diacetylchitobiose-6-phosphate + H2O → N-Acetyl-D-glucosamine 6-phosphate + N-Acetyl-D-glucosamine  (cytosol)

41. 2,5-diketo-D-gluconate reductase (DKGLCNR1)
   2,5-diketo-D-gluconate + H+ + NADPH → 2-Dehydro-L-gulonate + NADP+  (cytosol)
   Genes: k141_27_60 or k141_52_160 or k141_54_51

42. 2-dehydro-L-gulonate reductase (NADH) (2DGULRx)
   2-Dehydro-L-gulonate + H+ + NADH → L-Idonate + NAD+  (cytosol)
   Genes: k141_62_92

43. 2-dehydro-L-gulonate reductase (NADPH) (2DGULRy)
   2-Dehydro-L-gulonate + H+ + NADPH → L-Idonate + NADP+  (cytosol)
   Genes: k141_62_92

44. 2,5-diketo-D-gluconate reductase (NADH) (DKGLCNR2x)
   2,5-diketo-D-gluconate + H+ + NADH → 5-Dehydro-D-gluconate + NAD+  (cytosol)
   Genes: k141_62_92

45. 2,5-diketo-D-gluconate reductase (NADPH) (DKGLCNR2y), EC 1.1.1.215
   2,5-diketo-D-gluconate + H+ + NADPH → 5-Dehydro-D-gluconate + NADP+  (cytosol)
   Genes: k141_62_92

46. Deoxyribokinase (DRBK), EC 2.7.1.15
   ATP + Deoxyribose → 2-Deoxy-D-ribose 5-phosphate + ADP + H+  (cytosol)
   Genes: k141_52_10

47. Deoxyribose-phosphate aldolase (DRPA), EC 4.1.2.4
   2-Deoxy-D-ribose 5-phosphate → Acetaldehyde + Glyceraldehyde 3-phosphate  (cytosol)

48. Aldehyde dehydrogenase (acetaldehyde, NAD) (ALDD2x), EC 1.2.1.3, 1.2.1.5
   Acetaldehyde + H2O + NAD+ → Acetate + 2 H+ + NADH  (cytosol)
   Genes: k141_59_146

49. Aldehyde dehydrogenase (acetaldehyde, NADP) (ALDD2y), EC 1.2.1.-, 1.2.1.4, 1.2.1.5
   Acetaldehyde + H2O + NADP+ → Acetate + 2 H+ + NADPH  (cytosol)
   Genes: k141_59_146

50. Glyceraldehyde-3-phosphate phosphatase (GAPP)
   Glyceraldehyde 3-phosphate + H2O → D-Glyceraldehyde + Phosphate  (cytosol)
   Genes: k141_59_63

51. Alcohol dehydrogenase (glycerol) (ALCD19), EC 1.1.1.21, 1.1.1.72
   D-Glyceraldehyde + H+ + NADH ⇌ Glycerol + NAD+  (cytosol)
   Genes: k141_45_24 or k141_54_25 or k141_59_111 or k141_79_6

52. Glycerol kinase (GLYK), EC 2.7.1.30
   ATP + Glycerol → ADP + Glycerol 3-phosphate + H+  (cytosol)
   Genes: k141_52_159

53. Glycerol-3-phosphate dehydrogenase (NADP) (G3PD2), EC 1.1.1.94
   Glycerol 3-phosphate + NADP+ ⇌ Dihydroxyacetone phosphate + H+ + NADPH  (cytosol)
   Genes: k141_39_44

54. Alkaline phosphatase (ALKP), EC 3.1.3.1, 3.1.3.2
   Dihydroxyacetone phosphate + H2O → Dihydroxyacetone + Phosphate  (cytosol)
   Genes: k141_62_149

55. Dihydroxyacetone phosphotransferase (DHAPT), EC 2.7.1.121
   Dihydroxyacetone + Phosphoenolpyruvate → Dihydroxyacetone phosphate + Pyruvate  (cytosol)
   Genes: k141_3_11 or (k141_3_10 and k141_3_11)

56. L-fuculose 1-phosphate aldolase (FCLPA), EC 4.1.2.17
   L-Fuculose 1-phosphate ⇌ Dihydroxyacetone phosphate + L-Lactaldehyde  (cytosol)
   Genes: k141_27_43

57. Lactaldehyde dehydrogenase (LCADi), EC 1.2.1.22
   H2O + L-Lactaldehyde + NAD+ → 2 H+ + L-Lactate + NADH  (cytosol)
   Genes: k141_59_146

58. Lacaldehyde reductase (S-propane-1,2-diol forming) (LCARSyi)
   H+ + L-Lactaldehyde + NADPH → (S)-Propane-1,2-diol + NADP+  (cytosol)
   Genes: k141_79_6

59. D-fructose 1-phosphate phosphatase (F1PP)
   D-Fructose 1-phosphate + H2O → D-Fructose + Phosphate  (cytosol)
   Genes: k141_59_63 or k141_64_8

60. Beta-fructofuranosidase (FFSD), EC 3.2.1.26
   H2O + Sucrose 6-phosphate → D-Fructose + D-Glucose 6-phosphate  (cytosol)
   Genes: k141_62_24

61. A-galactosidase (melibiose) (GALS3), EC 3.2.1.22
   H2O + Melibiose → D-Galactose + D-Glucose  (cytosol)
   Genes: k141_40_9 or k141_62_71

62. Galactokinase (GALKr), EC 2.7.1.6
   ATP + D-Galactose ⇌ ADP + Alpha-D-Galactose 1-phosphate + H+  (cytosol)
   Genes: k141_41_18

63. UDPglucose--hexose-1-phosphate uridylyltransferase (UGLT), EC 2.7.7.12
   Alpha-D-Galactose 1-phosphate + UDPglucose ⇌ D-Glucose 1-phosphate + UDPgalactose  (cytosol)
   Genes: k141_41_17

64. Maltodextrin phosphorylase (maltopentaose) (MLTP1), EC 2.4.1.1
   Maltopentaose + Phosphate ⇌ D-Glucose 1-phosphate + Maltotetraose  (cytosol)
   Genes: k141_66_80

65. Maltodextrin phosphorylase (maltohexaose) (MLTP2), EC 2.4.1.1
   Maltohexaose + Phosphate ⇌ D-Glucose 1-phosphate + Maltopentaose  (cytosol)
   Genes: k141_66_80

66. Maltodextrin phosphorylase (maltoheptaose) (MLTP3), EC 2.4.1.1
   Maltoheptaose + Phosphate ⇌ D-Glucose 1-phosphate + Maltohexaose  (cytosol)
   Genes: k141_66_80

67. Amylomaltase (maltohexaose) (AMALT4), EC 2.4.1.25
   Maltose + Maltohexaose → D-Glucose + Maltoheptaose  (cytosol)
   Genes: k141_45_29 or k141_66_143

68. Maltodextrin glucosidase (maltoheptaose) (MLTG5), EC 3.2.1.20
   H2O + Maltoheptaose → D-Glucose + Maltohexaose  (cytosol)
   Genes: k141_40_3 or k141_62_71 or k141_74_24

69. Maltodextrin glucosidase (maltohexaose) (MLTG4), EC 3.2.1.20
   H2O + Maltohexaose → D-Glucose + Maltopentaose  (cytosol)
   Genes: k141_40_3 or k141_62_71 or k141_74_24

70. Amylomaltase (maltopentaose) (AMALT3), EC 2.4.1.25
   Maltose + Maltopentaose → D-Glucose + Maltohexaose  (cytosol)
   Genes: k141_45_29 or k141_66_143

71. Maltodextrin glucosidase (maltopentaose) (MLTG3), EC 3.2.1.20, 3.2.1.74
   H2O + Maltopentaose → D-Glucose + Maltotetraose  (cytosol)
   Genes: k141_40_3 or k141_62_71 or k141_74_24

72. Amylomaltase (maltotetraose) (AMALT2), EC 2.4.1.25
   Maltose + Maltotetraose → D-Glucose + Maltopentaose  (cytosol)
   Genes: k141_45_29 or k141_66_143

73. Maltodextrin glucosidase (maltotetraose) (MLTG2)
   H2O + Maltotetraose → D-Glucose + Maltotriose  (cytosol)
   Genes: k141_40_3 or k141_62_71 or k141_74_24

74. Amylomaltase (maltotriose) (AMALT1), EC 2.4.1.25
   Maltose + Maltotriose → D-Glucose + Maltotetraose  (cytosol)
   Genes: k141_45_29 or k141_66_143

75. Maltodextrin glucosidase (maltotriose) (MLTG1), EC 3.2.1.20
   H2O + Maltotriose → D-Glucose + Maltose  (cytosol)
   Genes: k141_40_3 or k141_62_71 or k141_74_24

76. Maltose trehalose isomerase (MTI), EC 5.4.99.16
   Trehalose ⇌ Maltose  (cytosol)
   Genes: k141_40_3 or k141_66_141

77. UDPglucose 4-epimerase (UDPG4E), EC 5.1.3.2
   UDPglucose ⇌ UDPgalactose  (cytosol)
   Genes: k141_16_5 or k141_54_23

78. Galactitol-1-phosphate dehydrogenase (GLTPD), EC 1.1.1.251
   Galactitol 1-phosphate + NAD+ ⇌ H+ + NADH + D-Tagatose 6-phosphate  (cytosol)
   Genes: k141_59_111

79. 3-hydroxyadipyl-CoA dehydrogenase (NAD+) (HADPCOADH3), EC 1.1.1.157, 1.1.1.35
   (3S)-3-Hydroxyadipyl-CoA + NAD+ ⇌ H+ + NADH + 3-Oxoadipyl-CoA  (cytosol)
   Genes: k141_62_70

80. Hydroxypyruvate reductase (NADH) (HPYRRx), EC 1.1.1.26, 1.1.1.29, 1.1.1.81
   H+ + Hydroxypyruvate + NADH → (R)-Glycerate + NAD+  (cytosol)
   Genes: k141_52_139 or k141_52_144 or k141_62_92

81. Hydroxypyruvate reductase (NADPH) (HPYRRy), EC 1.1.1.79, 1.1.1.81
   H+ + Hydroxypyruvate + NADPH → (R)-Glycerate + NADP+  (cytosol)
   Genes: k141_52_139 or k141_62_92

82. Acetyl-CoA:hexanoate-CoA transferase (HXCT), EC 2.8.3.8
   Acetyl-CoA + Hexanoate (n-C6:0) → Acetate + Hexanoyl-CoA (n-C6:0CoA)  (cytosol)

83. B-galactosidase (LACZ), EC 3.2.1.108, 3.2.1.23
   H2O + Lactose → D-Galactose + D-Glucose  (cytosol)
   Genes: k141_23_19 or k141_62_171 or k141_67_24

84. B-galactosidase (LACZpp), EC 3.2.1.108, 3.2.1.23
   H2O + Lactose → D-Galactose + D-Glucose  (periplasm)
   Genes: k141_62_182

85. Malate decarboxylating oxidoreductase (decarboxylating) (MALDDH), EC 1.1.1.83
   D-Malate + NAD+ → CO2 + NADH + Pyruvate  (cytosol)
   Genes: k141_41_10

86. 3-Methylbutanoyl-CoA:(acceptor) 2,3-oxidoreductase (MBCOAi), EC 1.3.8.4, 1.3.8.7, 1.3.99.10
   FAD + Isovaleryl-CoA ⇌ 3-Methylbut-2-enoyl-CoA + FADH2  (cytosol)

87. 2-methylcitrate dehydratase (MCITD), EC 4.2.1.79
   2-Methylcitrate → Cis-2-Methylaconitate + H2O  (cytosol)

88. 2-methylisocitrate dehydratase (MICITDr), EC 4.2.1.99
   Cis-2-Methylaconitate + H2O ⇌ Methylisocitrate  (cytosol)
   Genes: k141_52_46

89. Methylmalonyl-CoA decarboxylase (MMCD), EC 4.1.1.41, 4.1.1.9
   H+ + (S)-Methylmalonyl-CoA → CO2 + Propanoyl-CoA  (cytosol)
   Genes: k141_68_8

90. Phosphate acetyltransferase (PTA2), EC 2.3.1.222, 2.3.1.8
   Phosphate + Propanoyl-CoA → CoA + Propanoyl phosphate  (cytosol)
   Genes: k141_23_13

91. Propionate kinase (PPAKr), EC 2.7.2.15
   ADP + Propanoyl phosphate ⇌ ATP + Propionate (n-C3:0)  (cytosol)
   Genes: k141_23_14

92. 2-Oxobutanoate formate lyase (OBTFL), EC 2.3.1.54
   2-Oxobutanoate + CoA → Formate + Propanoyl-CoA  (cytosol)
   Genes: k141_33_13 or (k141_33_13 and k141_33_14)

93. Phosphoglycolate phosphatase (PGLYCP), EC 3.1.3.18
   2-Phosphoglycolate + H2O → Glycolate + Phosphate  (cytosol)
   Genes: k141_59_63 or k141_66_158

94. Phosphomannomutase (PMANM), EC 5.4.2.8
   D-Mannose 1-phosphate ⇌ D-Mannose 6-phosphate  (cytosol)
   Genes: k141_16_18 or k141_41_45 or k141_74_69

95. Mannose 6-phosphate phosphatase (MN6PP)
   H2O + D-Mannose 6-phosphate → D-Mannose + Phosphate  (cytosol)
   Genes: k141_59_63 or k141_64_8

96. Hexokinase (D-mannose:ATP) (HEX4), EC 2.7.1.1, 2.7.1.7
   ATP + D-Mannose → ADP + H+ + D-Mannose 6-phosphate  (cytosol)
   Genes: k141_52_108 or k141_54_41

97. Propane-1,2-diol:NADP+ 1-oxidoreductase (PPDOy), EC 1.1.1
   H+ + D-Lactaldehyde + NADPH → (R)-Propane-1,2-diol + NADP+  (cytosol)
   Genes: k141_52_160 or k141_79_6

98. Ribulose-5-Phosphate Phosphatase (RU5PP)
   H2O + D-Ribulose 5-phosphate → Phosphate + D-Ribulose  (cytosol)
   Genes: k141_59_63

99. Sucrose hydrolyzing enzyme (SUCR), EC 2.4.1.10, 2.4.1.4, 2.4.1.9, 3.2.1.10, 3.2.1.20, 3.2.1.26, 3.2.1.48
   H2O + Sucrose → D-Fructose + D-Glucose  (cytosol)
   Genes: k141_40_3 or k141_62_24

100. Trehalose-6-phosphate hydrolase (TRE6PH), EC 3.2.1.122, 3.2.1.93
   H2O + Alpha,alpha'-Trehalose 6-phosphate → D-Glucose 6-phosphate + D-Glucose  (cytosol)
   Genes: k141_40_3

101. Uridine hydrolase (URIH), EC 3.2.2.3
   H2O + Uridine → D-Ribose + Uracil  (cytosol)
   Genes: k141_62_27

102. Xylose isomerase (XYLI1), EC 5.3.1.5
   D-Xylose ⇌ D-Xylulose  (cytosol)
   Genes: k141_54_56

103. Xylulokinase (XYLK), EC 2.7.1.17
   ATP + D-Xylulose → ADP + H+ + D-Xylulose 5-phosphate  (cytosol)
   Genes: k141_27_42 or k141_52_159 or k141_54_61

104. Gamma-glutamyl-gamma aminobutyric acid dehydrogenase (GGGABADr), EC 1.2.1.-
   Gamma-glutamyl-gamma-butyraldehyde + H2O + NADP+ ⇌ Gamma-glutamyl-gamma aminobutyric acid + 2 H+ + NADPH  (cytosol)

105. Gamma-glutamyl-gamma-aminobutyric acid hydrolase (GGGABAH), EC 3.5.1.94
   Gamma-glutamyl-gamma aminobutyric acid + H2O → 4-Aminobutanoate + L-Glutamate  (cytosol)
   Genes: k141_27_45

106. Gamma glutamyl putrescine synthase (GGPTRCS), EC 6.3.1.11
   ATP + L-Glutamate + Putrescine → ADP + Gamma-glutamyl-putrescine + H+ + Phosphate  (cytosol)
   Genes: k141_52_150

107. Gamma glutamyl putrescine oxidase (GGPTRCO)
   Gamma-glutamyl-putrescine + H2O + O2 → Gamma-glutamyl-gamma-butyraldehyde + Hydrogen peroxide + Ammonium  (cytosol)